Pinene, camphor and geraniol degradation in an organism or community that the file does not name
Subsystem of Model Exported from COBRA Toolbox (emilpaulitz/PCM), a genome-scale metabolic model of an organism or community that the file does not name. It holds 9 reactions and 9 genes.

1. 3-isopropylbut-3-enoyl-CoA thioesterase (R06415_EXP_1)
   H2O, water + 3-Isopropylbut-3-enoyl-CoA => 4 H+, proton + 3-Isopropyl-3-butenoic acid + CoA  (chloroplast)
   Genes: ATShahdara_1G14940
   Note: Imported from aragem model, gpr from Uniprot

2. 3-isopropylbut-3-enoyl-CoA thioesterase (R06415_EXP_2)
   H2O, water + 3-Isopropylbut-3-enoyl-CoA => 4 H+, proton + 3-Isopropyl-3-butenoic acid + CoA  (chloroplast)
   Genes: ATShahdara_1G17250
   Note: Imported from aragem model, gpr from Uniprot

3. 3-isopropylbut-3-enoyl-CoA thioesterase (R06415_EXP_3)
   H2O, water + 3-Isopropylbut-3-enoyl-CoA => 4 H+, proton + 3-Isopropyl-3-butenoic acid + CoA  (chloroplast)
   Genes: ATShahdara_1G40870
   Note: Imported from aragem model, gpr from Uniprot

4. 3-isopropylbut-3-enoyl-CoA thioesterase (R06415_EXP_4)
   H2O, water + 3-Isopropylbut-3-enoyl-CoA => 4 H+, proton + 3-Isopropyl-3-butenoic acid + CoA  (chloroplast)
   Genes: ATShahdara_1G40890
   Note: Imported from aragem model, gpr from Uniprot

5. 3-isopropylbut-3-enoyl-CoA thioesterase (R06415_EXP_5)
   H2O, water + 3-Isopropylbut-3-enoyl-CoA => 4 H+, proton + 3-Isopropyl-3-butenoic acid + CoA  (chloroplast)
   Genes: ATShahdara_1G60920
   Note: Imported from aragem model, gpr from Uniprot

6. 3-isopropylbut-3-enoyl-CoA thioesterase (R06415_EXP_6)
   H2O, water + 3-Isopropylbut-3-enoyl-CoA => 4 H+, proton + 3-Isopropyl-3-butenoic acid + CoA  (chloroplast)
   Genes: ATShahdara_1G60940
   Note: Imported from aragem model, gpr from Uniprot

7. 3-isopropylbut-3-enoyl-CoA thioesterase (R06415_EXP_7)
   H2O, water + 3-Isopropylbut-3-enoyl-CoA => 4 H+, proton + 3-Isopropyl-3-butenoic acid + CoA  (chloroplast)
   Genes: ATShahdara_2G29680
   Note: Imported from aragem model, gpr from Uniprot

8. 3-isopropylbut-3-enoyl-CoA thioesterase (R06415_EXP_8)
   H2O, water + 3-Isopropylbut-3-enoyl-CoA => 4 H+, proton + 3-Isopropyl-3-butenoic acid + CoA  (chloroplast)
   Genes: ATShahdara_3G34290
   Note: Imported from aragem model, gpr from Uniprot

9. 5-exo-hydroxycamphor:NAD+ oxidoreductase (R10021)
   (+)-exo-5-Hydroxycamphor + NAD+ => NADH + H+, proton + (+)-Bornane-2,5-dione  (chloroplast)
   Genes: ATShahdara_1G32610
   Note: Evidence and GPR from Uniprot or BRENDA